Histidine metabolism - Escherichia coli O55:H7 CB9615 (EPEC)
KEGG pathway eok00340
Organism: Escherichia coli O55:H7 CB9615 (EPEC) (Prokaryotes > Bacteria > Enterobacteria > Escherichia)
Genes are placed on KEGG's reference pathway by orthology. The organism may not use every step.
Class: Metabolism > Amino acid metabolism

Histidine biosynthesis, PRPP => histidine (module M00026, complete in this genome)
1) 5-Phospho-alpha-D-ribose 1-diphosphate <=> 1-(5-Phospho-D-ribosyl)-ATP. 1-(5-Phospho-D-ribosyl)-ATP + Diphosphate <=> ATP + 5-Phospho-alpha-D-ribose 1-diphosphate (R01071, EC 2.4.2.17). Catalysed by ATP phosphoribosyltransferase: hisG (G2583_2540).
2) 1-(5-Phospho-D-ribosyl)-ATP => Phosphoribosyl-AMP. 1-(5-Phospho-D-ribosyl)-ATP + H2O <=> Phosphoribosyl-AMP + Diphosphate (R04035, EC 3.6.1.31). Catalysed by phosphoribosyl-AMP cyclohydrolase / phosphoribosyl-ATP pyrophosphohydrolase: hisI (G2583_2547).
3) Phosphoribosyl-AMP => 5-(5-Phospho-D-ribosylaminoformimino)-1-(5-phosphoribosyl)-imidazole-4-carboxamide. Phosphoribosyl-AMP + H2O <=> 5-(5-Phospho-D-ribosylaminoformimino)-1-(5-phosphoribosyl)-imidazole-4-carboxamide (R04037, EC 3.5.4.19). Catalysed by phosphoribosyl-AMP cyclohydrolase / phosphoribosyl-ATP pyrophosphohydrolase: hisI.
4) 5-(5-Phospho-D-ribosylaminoformimino)-1-(5-phosphoribosyl)-imidazole-4-carboxamide <=> N-(5'-Phospho-D-1'-ribulosylformimino)-5-amino-1-(5''-phospho-D-ribosyl)-4-imidazolecarboxamide (R04640, EC 5.3.1.16). Catalysed by phosphoribosylformimino-5-aminoimidazole carboxamide ribotide isomerase: hisA (G2583_2545).
5) N-(5'-Phospho-D-1'-ribulosylformimino)-5-amino-1-(5''-phospho-D-ribosyl)-4-imidazolecarboxamide => D-erythro-1-(Imidazol-4-yl)glycerol 3-phosphate. N-(5'-Phospho-D-1'-ribulosylformimino)-5-amino-1-(5''-phospho-D-ribosyl)-4-imidazolecarboxamide + L-Glutamine <=> D-erythro-1-(Imidazol-4-yl)glycerol 3-phosphate + 1-(5'-Phosphoribosyl)-5-amino-4-imidazolecarboxamide + L-Glutamate (R04558, EC 4.3.2.10). Catalysed by imidazole glycerol-phosphate synthase subunit HisF: hisF (G2583_2546); imidazole glycerol-phosphate synthase subunit HisH: hisH (G2583_2544).
6) D-erythro-1-(Imidazol-4-yl)glycerol 3-phosphate => 3-(Imidazol-4-yl)-2-oxopropyl phosphate. D-erythro-1-(Imidazol-4-yl)glycerol 3-phosphate <=> 3-(Imidazol-4-yl)-2-oxopropyl phosphate + H2O (R03457, EC 4.2.1.19). Catalysed by imidazoleglycerol-phosphate dehydratase / histidinol-phosphatase: hisB (G2583_2543).
7) 3-(Imidazol-4-yl)-2-oxopropyl phosphate <=> L-Histidinol phosphate. L-Histidinol phosphate + 2-Oxoglutarate <=> 3-(Imidazol-4-yl)-2-oxopropyl phosphate + L-Glutamate (R03243, EC 2.6.1.9). Catalysed by histidinol-phosphate aminotransferase: hisC (G2583_2542).
8) L-Histidinol phosphate => L-Histidinol. L-Histidinol phosphate + H2O <=> L-Histidinol + Orthophosphate (R03013, EC 3.1.3.15). Catalysed by imidazoleglycerol-phosphate dehydratase / histidinol-phosphatase: hisB.
9) L-Histidinol => L-Histidinal. L-Histidinol + NAD+ <=> L-Histidinal + NADH + H+ (R03012, EC 1.1.1.23). Catalysed by histidinol dehydrogenase: hisD (G2583_2541).
10) L-Histidinal => L-Histidine. L-Histidinal + H2O + NAD+ <=> L-Histidine + NADH + H+ (R01163, EC 1.1.1.23). Catalysed by histidinol dehydrogenase: hisD.

Further reactions
* L-Glutamate + L-Cysteine => gamma-L-Glutamyl-L-cysteine. ATP + L-Glutamate + L-Cysteine <=> ADP + Orthophosphate + gamma-L-Glutamyl-L-cysteine (R00894, EC 6.3.2.2). Catalysed by glutamate---cysteine ligase: gshA (G2583_3336).

Compounds on the reference map, across all species
L-Glutamate; 2-Oxoglutarate; L-Aspartate; 5-Phospho-alpha-D-ribose 1-diphosphate; L-Histidine; Carnosine; Histamine; N-Formimino-L-glutamate; Urocanate; L-Histidinol; N-Formyl-L-aspartate; N-Formyl-L-glutamate; L-Histidinol phosphate; N(pi)-Methyl-L-histidine; beta-Alanyl-N(pi)-methyl-L-histidine; 3-(Imidazol-4-yl)-2-oxopropyl phosphate; L-Histidinal; 1-(5-Phospho-D-ribosyl)-ATP; Phosphoribosyl-AMP; Imidazole-4-acetate; Imidazol-5-yl-pyruvate; N-Formimino-L-aspartate; 4-Imidazolone-5-propanoate; 1-(5-Phosphoribosyl)imidazole-4-acetate; D-erythro-1-(Imidazol-4-yl)glycerol 3-phosphate; 1-(5'-Phosphoribosyl)-5-amino-4-imidazolecarboxamide; 5-(5-Phospho-D-ribosylaminoformimino)-1-(5-phosphoribosyl)-imidazole-4-carboxamide; N-(5'-Phospho-D-1'-ribulosylformimino)-5-amino-1-(5''-phospho-D-ribosyl)-4-imidazolecarboxamide; N-Methylhistamine; Imidazole-4-acetaldehyde; (1-Ribosylimidazole)-4-acetate; 4-Imidazolone-5-acetate; 4-(beta-Acetylaminoethyl)imidazole; Hydantoin-5-propionate; Imidazole lactate; Ergothioneine; Thiourocanic acid; 4-Oxoglutaramate; Hercynine; Methylimidazole acetaldehyde; Methylimidazoleacetic acid; N-Carbamyl-L-glutamate; Isoglutamine; Formylisoglutamine; Dihydrourocanate; S-(Hercyn-2-yl)-L-cysteine S-oxide; gamma-L-Glutamyl-S-(hercyn-2-yl)-L-cysteine S-oxide

Modules complete in this genome
* Histidine biosynthesis, PRPP => histidine (M00026)

Related pathways
* Pentose phosphate pathway; Purine metabolism; Alanine, aspartate and glutamate metabolism
